One subsystem of Bl_obeum_A2162 (cumbof/muODE), a genome-scale metabolic model of an organism or community that the file does not name: 3 reactions and 2 genes.

- ATP + NH3 + Deamido-NAD -> 2 H+ + NAD + AMP + PPi in the cytosol. deamido-NAD+:ammonia ligase (AMP-forming) (EC 6.3.1.5), encoded by NZ_DS483516_1_52. KEGG R00189; MetaNetX MNXR101897.
- PRPP + Niacin -> PPi + Nicotinate ribonucleotide in the cytosol. Nicotinate D-ribonucleotide:diphosphate phosphoribosyltransferase (EC 6.3.4.21), encoded by NZ_DS483518_1_10.
- H2O + ATP + PRPP + Niacin -> H+ + ADP + Phosphate + PPi + Nicotinate ribonucleotide in the cytosol. nicotinic acid mononucleotide pyrophosphorylase (EC 6.3.4.21), encoded by NZ_DS483518_1_10. KEGG R01724; MetaNetX MNXR101909.

Subsystem: NAD salvage pathway I (PNC VI cycle)